Other glycan degradation - Streptococcus suis SC84 (serotype 2)
KEGG pathway sss00511
Organism: Streptococcus suis SC84 (serotype 2) (Prokaryotes > Bacteria > Bacilli > Streptococcus)
Projected from a reference pathway through KEGG orthologs, so not all of it need apply to this organism.
Class: Metabolism > Glycan biosynthesis and metabolism

## Genes
- SSUSC84_0561: glycosyl hydrolase family protein [K12373; EC 3.2.1.52]
- gcnA (SSUSC84_1733): N-acetyl-beta-D-glucosaminidase [K12373; EC 3.2.1.52]
- SSUSC84_1735: glycosyl hydrolases family protein [K01191; EC 3.2.1.24]
